KBase model GCF_000832605.1: Oxidative Phosphorylation
Organism: Bacillus mycoides
10 reactions and 19 genes.
The model file names no subsystems; reactions are grouped by the subsystem or pathway that their identifiers have in BiGG, VMH, KEGG or MetaCyc, so a group may be only a fragment of its pathway.

reaction | equation | compartment | EC | gene rule | PMID
hydrogenase (ubiquinone-8: 2 protons) | 2 H+ [cytosol] + H2 [cytosol] + Ubiquinone-8 [cytosol] => 2 H+ [extracellular space] + Ubiquinol-8 [cytosol] | several | 1.18.99.1 | BG05_RS21815 and BG05_RS07990 and BG05_RS05955 | -
succinate dehyrdogenase | FADH2 + Ubiquinone-8 => FAD + H+ + Ubiquinol-8 | cytosol | - | (BG05_RS09440 and BG05_RS09435) or BG05_RS09430 | -
quinone reductase | NADH + H+ + 2-Demethylmenaquinone 8 => NAD + 2-Demethylmenaquinol 8 | cytosol | 1.6.5.2, 1.6.5.3 | BG05_RS06605 and BG05_RS24855 and BG05_RS07220 and BG05_RS07280 | -
NADH dehydrogenase (demethylmenaquinone-8 & 2.8 protons) | NADH [cytosol] + 3.8 H+ [cytosol] + 2-Demethylmenaquinone 8 [cytosol] <=> NAD [cytosol] + 2.8 H+ [extracellular space] + 2-Demethylmenaquinol 8 [cytosol] | several | 1.6.5.3 | BG05_RS21380 | -
lactate oxidation | L-Lactate + Ubiquinone-8 => Pyruvate + Ubiquinol-8 | cytosol | 1.1.2.3 | BG05_RS06935 and BG05_RS07575 and BG05_RS21915 | -
NADH dehydrogenase (menaquinone-8 & 0 protons) | NADH + H+ + Menaquinone 8 => NAD + Menaquinol 8 | cytosol | 1.6.5.3 | BG05_RS07220 and BG05_RS24855 and BG05_RS06605 and BG05_RS07280 | -
cytochrome oxidase bd (menaquinol-8: 2 protons) | 0.5 O2 [cytosol] + 2 H+ [cytosol] + Menaquinol 8 [cytosol] => H2O [cytosol] + 2 H+ [extracellular space] + Menaquinone 8 [cytosol] | several | - | (BG05_RS21815 and BG05_RS07990 and BG05_RS05955) or (BG05_RS05950 and BG05_RS21810 and BG05_RS07985 and BG05_RS12005) or BG05_RS09430 | -
NADH dehydrogenase (menaquinone-8 & 2 protons) | NADH [cytosol] + 3 H+ [cytosol] + Menaquinone 8 [cytosol] => NAD [cytosol] + 2 H+ [extracellular space] + Menaquinol 8 [cytosol] | several | 1.6.5.3 | BG05_RS21380 | -
glycerol-3-phosphate dehydrogenase (menaquinone-8) | Glycerol-3-phosphate + Menaquinone 8 => Glycerone-phosphate + Menaquinol 8 | cytosol | 1.1.99.5 | BG05_RS25855 | -
L-Lactate dehydrogenase (menaquinone) | L-Lactate + Menaquinone 8 => Pyruvate + Menaquinol 8 | cytosol | 1.1.2.3 | BG05_RS06935 and BG05_RS07575 and BG05_RS21915 | -